Reactions with no subsystem in an organism or community that the file does not name (part 13 of 16)
Subsystem of gmx (ericamanga/SoybeanSeedModel), a genome-scale metabolic model of an organism or community that the file does not name. It holds 2691 reactions and 6127 genes.

2021. RXN-11505 (RXN_11505_c)
   diphosphate + UDP-D-glucose => H+ + UTP + glucose-1-phosphate  (cytosol)
   Genes: GLYMA.04G245100 or GLYMA.06G118100

2022. 2.7.7.11-RXN (2_7_7_11_RXN_c)
   H+ + alpha;-D-xylose 1-phosphate + UTP => diphosphate + UDP-alpha;-D-xylose  (cytosol)
   Genes: GLYMA.06G118100 or GLYMA.04G245100

2023. 2.7.7.44-RXN (2_7_7_44_RXN_c)
   H+ + UTP + alpha;-D-glucuronate 1-phosphate => diphosphate + UDP-alpha;-D-glucuronate  (cytosol)
   Genes: GLYMA.06G118100 or GLYMA.06G242400 or GLYMA.04G245100

2024. RXN-14060 (RXN_14060_c)
   UDP-alpha;-D-glucuronate + wogonin => H+ + UDP + wogonin 7-O-beta;-D-glucuronate  (cytosol)

2025. RXN-7770 (RXN_7770_c)
   H+ + UDP-alpha;-D-glucuronate => CO2 + UDP-D-apiose  (cytosol)
   Genes: GLYMA.13G320500 or GLYMA.11G184400 or GLYMA.U025400 or GLYMA.12G084100 or GLYMA.12G180300 or GLYMA.12G087900 or GLYMA.11G190200

2026. soyasapogenol B glucuronosyltransferase (RXN_8086_c)
   UDP-alpha;-D-glucuronate + soyasapogenol B => H+ + UDP + soyasapogenol B-3-O-beta;-glucuronide  (cytosol)

2027. UDP-GLUCURONATE-4-EPIMERASE-RXN (UDP_GLUCURONATE_4_EPIMERASE_RXN_c)
   UDP-alpha;-D-glucuronate => UDP-alpha;-D-galacturonate  (cytosol)
   Genes: GLYMA.02G208000 or GLYMA.18G002200 or GLYMA.17G069600 or GLYMA.08G109100 or GLYMA.03G027300 or GLYMA.17G134300 or GLYMA.01G139500 or GLYMA.09G232900 or GLYMA.05G052100 or GLYMA.05G152300 or GLYMA.11G254900

2028. UDP-GLUCURONATE-DECARBOXYLASE-RXN (UDP_GLUCURONATE_DECARBOXYLASE_RXN_c)
   H+ + UDP-alpha;-D-glucuronate => CO2 + UDP-alpha;-D-xylose  (cytosol)
   Genes: GLYMA.17G027300 or GLYMA.U025400 or GLYMA.11G184400 or GLYMA.13G320500 or GLYMA.13G334500 or GLYMA.15G040000 or GLYMA.11G190200 or GLYMA.12G084100 or GLYMA.03G214700 or GLYMA.10G045800 or GLYMA.11G141300 or GLYMA.10G018400 or GLYMA.07G246600 or GLYMA.12G064600 or GLYMA.12G143400 or GLYMA.12G087900 or GLYMA.02G018000 or GLYMA.11G141200 or GLYMA.13G133800 or GLYMA.19G211300 or GLYMA.12G180300 or GLYMA.12G064700

2029. NAG1P-URIDYLTRANS-RXN (NAG1P_URIDYLTRANS_RXN_c)
   H+ + UTP + N-acetyl-alpha;-D-glucosamine 1-phosphate => diphosphate + UDP-N-acetyl-alpha;-D-glucosamine  (cytosol)
   Genes: GLYMA.12G133100 or GLYMA.09G113700 or GLYMA.10G114200 or GLYMA.08G086700 or GLYMA.05G132100

2030. RXN-12979 (RXN_12979_c)
   ATP + UDP-N-acetyl-alpha;-D-glucosamine => H+ + ADP + UDP-N-acetyl-alpha;-D-glucosamine 3'-phosphate  (cytosol)
   Genes: GLYMA.02G140600 or GLYMA.19G161900 or GLYMA.10G033500 or GLYMA.03G159900

2031. RXN-13122 (RXN_13122_c)
   UDP-N-acetyl-alpha;-D-glucosamine + 2-deoxystreptamine => H+ + UDP + 2'-N-acetylparomamine  (cytosol)
   Genes: GLYMA.13G339400

2032. RXN-8976 (RXN_8976_c)
   UDP-N-acetyl-alpha;-D-glucosamine + undecaprenyl-diphospho-N-acetylmuramoyl-L-alanyl-gamma;-D-glutamyl-L-lysyl- D-alanyl-D-alanine => H+ + UDP + ditrans,octacis-undecaprenyldiphospho-N-acetyl-(N-acetylglucosaminyl)muramoyl-L-alanyl-gamma;-D-glutamyl-L-lysyl-D-alanyl-D-alanine  (cytosol)
   Genes: GLYMA.05G242000 or GLYMA.08G049500

2033. UDPNACETYLGLUCOSAMACYLTRANS-RXN (UDPNACETYLGLUCOSAMACYLTRANS_RXN_c)
   UDP-N-acetyl-alpha;-D-glucosamine + an (3R)-3-hydroxymyristoyl-[acp] => a holo-[acyl-carrier protein] + UDP-3-O-[(3R)-3-hydroxymyristoyl]-N-acetyl-alpha;-D-glucosamine  (cytosol)
   Genes: GLYMA.01G003200 or GLYMA.07G128800

2034. UDPACYLGLCNACDEACETYL-RXN (UDPACYLGLCNACDEACETYL_RXN_c)
   H2O + UDP-3-O-[(3R)-3-hydroxymyristoyl]-N-acetyl-alpha;-D-glucosamine => Acetate + UDP-3-O-(3-hydroxymyristoyl)-alpha;-D-glucosamine  (cytosol)
   Genes: GLYMA.02G085100

2035. UDPHYDROXYMYRGLUCOSAMNACETYLTRANS-RXN (UDPHYDROXYMYRGLUCOSAMNACETYLTRANS_RXN_c)
   UDP-3-O-(3-hydroxymyristoyl)-alpha;-D-glucosamine + an (3R)-3-hydroxymyristoyl-[acp] => H+ + a holo-[acyl-carrier protein] + UDP-2,3-bis[O-(3R)-3-hydroxymyristoyl]-alpha;-D-glucosamine  (cytosol)
   Genes: GLYMA.11G002900 or GLYMA.01G240700

2036. LIPIDADISACCHARIDESYNTH-RXN (LIPIDADISACCHARIDESYNTH_RXN_c)
   UDP-2,3-bis[O-(3R)-3-hydroxymyristoyl]-alpha;-D-glucosamine + 2,3-bis[(3R)-3-hydroxymyristoyl]-alpha;-D-glucosaminyl 1-phosphate => H+ + UDP + lipid A disaccharide  (cytosol)
   Genes: GLYMA.02G100600

2037. TETRAACYLDISACC4KIN-RXN (TETRAACYLDISACC4KIN_RXN_c)
   ATP + lipid A disaccharide => H+ + ADP + lipid IVA  (cytosol)
   Genes: GLYMA.08G318300 or GLYMA.18G095300

2038. LIPIDXSYNTHESIS-RXN (LIPIDXSYNTHESIS_RXN_c)
   H2O + UDP-2,3-bis[O-(3R)-3-hydroxymyristoyl]-alpha;-D-glucosamine => 2 H+ + 2,3-bis[(3R)-3-hydroxymyristoyl]-alpha;-D-glucosaminyl 1-phosphate + UMP  (cytosol)

2039. RXN-12196 (RXN_12196_c)
   H2O + UTP => H+ + phosphate + UDP  (cytosol)
   Genes: GLYMA.02G107700 or GLYMA.01G154700 or GLYMA.01G047100 or GLYMA.11G089700 or GLYMA.01G158800

2040. RXN-12199 (RXN_12199_c)
   2 H2O + UTP => 2 H+ + 2 phosphate + UMP  (cytosol)
   Genes: GLYMA.02G107700 or GLYMA.01G154700 or GLYMA.01G047100 or GLYMA.11G089700

2041. UDP-N-acetylgalactosamine diphosphorylase (RXN_13760_c)
   H+ + UTP + N-acetyl-alpha;-D-galactosamine 1-phosphate => diphosphate + UDP-N-acetyl-alpha;-D-galactosamine  (cytosol)
   Genes: GLYMA.08G086700 or GLYMA.05G132100

2042. RXN-14100 (RXN_14100_c)
   UTP + 2'-deoxycytidine => H+ + UDP + dCMP  (cytosol)

2043. RXN-14139 (RXN_14139_c)
   H2O + UTP => H+ + diphosphate + UMP  (cytosol)

2044. RXN-14325 (RXN_14325_c)
   ATP + UTP + ammonium => 2 H+ + phosphate + ADP + CTP  (cytosol)

2045. RXN-3 (RXN_3_c)
   H+ + UTP + alpha;-D-galacturonate 1-phosphate => diphosphate + UDP-alpha;-D-galacturonate  (cytosol)

2046. RXN-11524 (RXN_11524_c)
   H2O + petiveriin => pyruvate + ammonium + phenylmethanesulfenate  (cytosol)
   Genes: GLYMA.01G009200 or GLYMA.04G085700 or GLYMA.14G062400 or GLYMA.06G087200 or GLYMA.19G097600 or GLYMA.06G087300 or GLYMA.14G145400

2047. RXN-11531 (RXN_11531_c)
   H+ + NADPH + oxygen + 3-epi-6-deoxocathasterone => NADP+ + H2O + 6-deoxotyphasterol  (cytosol)
   Genes: GLYMA.02G104100 or GLYMA.02G104000 or GLYMA.02G051600 or GLYMA.11G073300 or GLYMA.08G193900 or GLYMA.04G030100 or GLYMA.01G170000 or GLYMA.07G010700

2048. RXN-4241 (RXN_4241_c)
   oxygen + 6-deoxotyphasterol => H2O + typhasterol  (cytosol)
   Genes: GLYMA.13G052900 or GLYMA.19G033900 or GLYMA.08G250000 or GLYMA.18G272300

2049. RXN-11538 (RXN_11538_c)
   H+ + NADPH + oxygen + typhasterol => NADP+ + H2O + 7-oxatyphasterol  (cytosol)
   Genes: GLYMA.18G272300 or GLYMA.08G250000 or GLYMA.19G033900 or GLYMA.13G052900

2050. RXN-11537 (RXN_11537_c)
   H+ + NADPH + oxygen + teasterone => NADP+ + H2O + 7-oxateasterone  (cytosol)
   Genes: GLYMA.18G272300 or GLYMA.08G250000 or GLYMA.19G033900 or GLYMA.13G052900

2051. RXN-11539 (RXN_11539_c)
   7-oxateasterone => 7-oxatyphasterol  (cytosol)

2052. carboxynorspermidine synthase (RXN_11565_c)
   NADP+ + H2O + carboxynorspermidine => H+ + NADPH + propane-1,3-diamine + L-aspartate-semialdehyde  (cytosol)
   Genes: GLYMA.12G021500

2053. carboxyspermidine synthase (RXN_11566_c)
   NADP+ + H2O + carboxyspermidine => H+ + NADPH + putrescine + L-aspartate-semialdehyde  (cytosol)
   Genes: GLYMA.12G021500

2054. RXN-11623 (RXN_11623_c)
   oxygen + H2O + S-(2E,6E)-farnesyl-L-cysteine => hydrogen peroxide + L-cysteine + (2E,6E)-farnesal  (cytosol)
   Genes: GLYMA.06G155700

2055. FARNESOL-DEHYDROGENASE-RXN (FARNESOL_DEHYDROGENASE_RXN_c)
   H+ + NADPH + (2E,6E)-farnesal => NADP+ + (2E,6E)-farnesol  (cytosol)

2056. RXN-12304 (RXN_12304_c)
   ATP + (2E,6E)-farnesol => H+ + ADP + 2-trans,-6-trans-farnesyl monophosphate  (cytosol)
   Genes: GLYMA.18G059900

2057. farnesol dehydrogenase (NAD+) (RXN_13748_c)
   NAD + (2E,6E)-farnesol => H+ + NADH + (2E,6E)-farnesal  (cytosol)
   Genes: GLYMA.06G038700

2058. RXN-11619 (RXN_11619_c)
   NAD + H2O + (2E,6E)-farnesal => 2 H+ + NADH + (2-trans-6-trans)-farnesoate  (cytosol)

2059. 3-oxo-myristate decarboxylase (RXN_11669_c)
   H+ + 3-oxo-myristate => CO2 + 2-tridecanone  (cytosol)
   Genes: GLYMA.07G117900 or GLYMA.07G118000 or GLYMA.11G059500 or GLYMA.01G182700 or GLYMA.11G059400 or GLYMA.01G181300

2060. RXN-11695 (RXN_11695_c)
   FAD => AMP + riboflavin cyclic-4',5'-phosphate  (cytosol)
   Genes: GLYMA.07G107100 or GLYMA.09G170600

2061. RXN-11811 (RXN_11811_c)
   H+ + ammonia <=> ammonium  (cytosol)

2062. RXN-11832 (RXN_11832_c)
   ATP + CMP => ADP + CDP  (cytosol)
   Genes: GLYMA.09G232300 or GLYMA.12G004200 or GLYMA.07G121000 or GLYMA.03G102700

2063. 4alpha;,14alpha;-dimethyl-5alpha;-cholesta-8,24-dien-3beta;-ol 14-demethylase (RXN_11881_c)
   2 H+ + 3 NADPH + 3 oxygen + 4alpha;,14alpha;-dimethyl-5alpha;-cholesta-8,24-dien-3beta;-ol => 3 NADP+ + 4 H2O + Formate + 4alpha;-methyl-5alpha;-cholesta-8,14,24-trien-3beta;-ol  (cytosol)

2064. 5-epiaristolochene 1,3-dihydroxylase (RXN_11908_c)
   2 H+ + 2 NADPH + 2 oxygen + (+)-5-epi-aristolochene => 2 NADP+ + 2 H2O + capsidiol  (cytosol)
   Genes: GLYMA.18G080100

2065. 3-deoxy-D-manno-octulosonate hydrolase (RXN_11916_c)
   H2O + (KDO)2-lipid A => 3-deoxy-D-manno-octulosonate + KDO-lipid A  (cytosol)
   Genes: GLYMA.13G092900 or GLYMA.13G092800 or GLYMA.17G067600

2066. RXN_11956_c
   H+ + NADH + oxygen + CPD-12860_c => NAD + H2O + CPD-12917_c  (cytosol)

2067. RXN_11957_c
   H+ + NADH + oxygen + CPD-12917_c => NAD + 2 H2O + CPD-12927_c  (cytosol)

2068. RXN-12042 (RXN_12042_c)
   ATP + UDP-N-acetylmuramoyl-L-alanyl--D-glutamate + D-lysine => H+ + phosphate + ADP + UDP-N-acetylmuramoyl-L-alanyl-gamma;-D-glutamyl-D-lysine  (cytosol)
   Genes: GLYMA.08G015200 or GLYMA.05G208600

2069. N,N-dihydroxy-L-tryptophan carboxy-lyase (RXN_12063_c)
   H+ + N,N-dihydroxy-L-tryptophan => CO2 + H2O + E-indol-3-ylacetaldoxime  (cytosol)

2070. RXN-11413 (RXN_11413_c)
   H+ + NADPH + oxygen + E-indol-3-ylacetaldoxime => NADP+ + 2 H2O + indole-3-acetonitrile oxide  (cytosol)
   Genes: GLYMA.03G030600 or GLYMA.03G030100 or GLYMA.03G030400 or GLYMA.03G031400 or GLYMA.03G030900 or GLYMA.18G100500 or GLYMA.17G255900 or GLYMA.U013700 or GLYMA.03G031000 or GLYMA.03G031200 or GLYMA.03G030300 or GLYMA.01G078300 or GLYMA.03G030800 or GLYMA.03G029900 or GLYMA.U013600 or GLYMA.04G189500

2071. indol-3-ylacetaldoxime isomerase (RXN_12064_c)
   E-indol-3-ylacetaldoxime <=> (Z)-indol-3-ylacetaldoxime  (cytosol)

2072. RXN-12070 (RXN_12070_c)
   H2O + (2Z,4E,7E)-2-hydroxy-6-oxonona-2,4,7-triene-1,9-dioate => H+ + fumarate + (2Z)-2-hydroxypenta-2,4-dienoate  (cytosol)
   Genes: GLYMA.06G057200 or GLYMA.20G025700 or GLYMA.06G140200 or GLYMA.02G116200 or GLYMA.01G058400

2073. RXN-12084 (RXN_12084_c)
   NADP+ + 17beta;-estradiol => H+ + NADPH + estrone  (cytosol)
   Genes: GLYMA.05G203300 or GLYMA.05G203400 or GLYMA.01G227900 or GLYMA.08G010800 or GLYMA.05G203200 or GLYMA.11G015100

2074. RXN-12085 (RXN_12085_c)
   NADP+ + cortisol => H+ + NADPH + cortisone  (cytosol)
   Genes: GLYMA.05G203300 or GLYMA.05G203400 or GLYMA.01G227900 or GLYMA.08G010800 or GLYMA.05G203200 or GLYMA.11G015100

2075. RXN-12086 (RXN_12086_c)
   H2O + tributyrin => H+ + butanoate + 1,2-dibutyrin  (cytosol)
   Genes: GLYMA.10G203300

2076. RXN-12087 (RXN_12087_c)
   H2O + vinylacetate => Formate + allyl alcohol  (cytosol)
   Genes: GLYMA.10G203300

2077. ALLYL-ALCOHOL-DEHYDROGENASE-RXN (ALLYL_ALCOHOL_DEHYDROGENASE_RXN_c)
   NADP+ + allyl alcohol => H+ + NADPH + acrolein  (cytosol)
   Genes: GLYMA.03G066800 or GLYMA.09G229500 or GLYMA.12G006800 or GLYMA.03G066600 or GLYMA.01G102500 or GLYMA.01G102900 or GLYMA.03G070100 or GLYMA.01G102600 or GLYMA.18G187600 or GLYMA.07G137200 or GLYMA.03G066700 or GLYMA.18G187900 or GLYMA.03G091300 or GLYMA.03G098900 or GLYMA.12G193400 or GLYMA.13G309100 or GLYMA.07G123200 or GLYMA.03G098800 or GLYMA.03G098500 or GLYMA.03G099000 or GLYMA.18G298200 or GLYMA.03G097600 or GLYMA.03G098600 or GLYMA.12G193500 or GLYMA.08G363900 or GLYMA.06G222500

2078. RXN-12281 (RXN_12281_c)
   H+ + NADPH + acrolein => NADP+ + propanal  (cytosol)

2079. RXN-9561 (RXN_9561_c)
   propanal + norfuraneol => H2O + (2E)-4-hydroxy-5-methyl-2-propylidene-3(2H)-furanone  (cytosol)

2080. RXN-9567 (RXN_9567_c)
   H+ + NADPH + (2E)-4-hydroxy-5-methyl-2-propylidene-3(2H)-furanone => NADP+ + 4-hydroxy-5-methyl-2-propyl-3(2H)-furanone  (cytosol)
   Genes: GLYMA.19G008700 or GLYMA.19G008300 or GLYMA.19G008500 or GLYMA.19G008600 or GLYMA.16G073600

2081. 3-dehydroshikimate dehydrogenase (RXN_12131_c)
   NADP+ + 3-dehydroshikimate => H+ + NADPH + 3,5-didehydroshikimate  (cytosol)
   Genes: GLYMA.08G264000 or GLYMA.01G082200 or GLYMA.20G230300

2082. RXN-12132 (RXN_12132_c)
   3,5-didehydroshikimate => gallate  (cytosol)

2083. RXN-12140 (RXN_12140_c)
   H2O + (9Z,12Z)-15,16-epoxyoctadeca-9,12-dienoate => (9Z,12Z)-15,16-dihydroxyoctadeca-9,12-dienoate  (cytosol)

2084. RXN-12141 (RXN_12141_c)
   H2O + (12Z,15Z)-9,10-epoxyoctadeca-12,15-dienoate => (12Z,15Z)-9,10-dihydroxyoctadeca-12,15-dienoate  (cytosol)

2085. RXN-12142 (RXN_12142_c)
   H2O + (9Z,15Z)-12,13-epoxy-octadeca-9,15-dienoate => (9Z,15Z)-12,13-dihydroxyoctadeca-9,15-dienoate  (cytosol)

2086. behenate omega;-hydroxylase (RXN_12155_c)
   H+ + NADPH + oxygen + behenate => NADP+ + H2O + 22-hydroxydocosanoate  (cytosol)
   Genes: GLYMA.19G003500 or GLYMA.11G100100 or GLYMA.09G282700 or GLYMA.20G002700

2087. RXN-12156 (RXN_12156_c)
   NADP+ + 22-hydroxydocosanoate => H+ + NADPH + 22-oxo-docosanoate  (cytosol)

2088. RXN-12157 (RXN_12157_c)
   NADP+ + H2O + 22-oxo-docosanoate => 2 H+ + NADPH + docosanedioate  (cytosol)

2089. RXN-12197 (RXN_12197_c)
   H2O + UDP => H+ + phosphate + UMP  (cytosol)
   Genes: GLYMA.02G107700 or GLYMA.01G154700 or GLYMA.01G047100 or GLYMA.11G089700

2090. RXN-12292 (RXN_12292_c)
   H+ + NADPH + (cis)-crotonaldehyde => NADP+ + butanal  (cytosol)

2091. RXN-12295 (RXN_12295_c)
   H+ + NADPH + 1-penten-3-one => NADP+ + 1-pentan-3-one  (cytosol)

2092. RXN-12296 (RXN_12296_c)
   H+ + NADPH + trans-4-hexen-3-one => NADP+ + hexan-3-one  (cytosol)

2093. RXN-12297 (RXN_12297_c)
   H+ + NADPH + trans-2-pentenal => NADP+ + trans-2-pentenol  (cytosol)
   Genes: GLYMA.03G241400 or GLYMA.01G102900 or GLYMA.10G155300 or GLYMA.20G233000 or GLYMA.19G238900 or GLYMA.03G238800

2094. RXN-12325 (RXN_12325_c)
   ATP + geranylgeraniol => H+ + ADP + all-trans-geranyl-geranyl monophosphate  (cytosol)
   Genes: GLYMA.18G059900

2095. RXN-12428 (RXN_12428_c)
   H2O + neo-lambda;-carrahexaose => neo-lambda;-carratetraose + neo-lambda;-carrabiose  (cytosol)
   Genes: GLYMA.03G076900 or GLYMA.01G111300

2096. RXN-12430 (RXN_12430_c)
   H2O + 1-palmitoyl-2-linoleoyl-phosphatidylcholine => H+ + palmitate + 1-18:2-lysophosphatidylcholine  (cytosol)
   Genes: GLYMA.15G081400 or GLYMA.13G231100 or GLYMA.12G129200 or GLYMA.07G204800

2097. FattyAcid_biomass
   ATP + palmitate => H+ + diphosphate + AMP  (cytosol)

2098. RXN-1061 (RXN_1061_c)
   H+ + NADPH + oxygen + palmitate => NADP+ + H2O + 16-hydroxypalmitate  (cytosol)
   Genes: GLYMA.03G008100 or GLYMA.07G069500 or GLYMA.11G212000 or GLYMA.10G068500 or GLYMA.11G185700 or GLYMA.03G193500 or GLYMA.12G087200

2099. RXN-1062 (RXN_1062_c)
   H+ + NADPH + oxygen + 16-hydroxypalmitate => NADP+ + H2O + 10,16-dihydroxypalmitate  (cytosol)
   Genes: GLYMA.18G134000

2100. RXN-13728 (RXN_13728_c)
   16-hydroxypalmitate + sinapoyl-CoA => coenzyme A + 16-sinapoyloxypalmitate  (cytosol)
   Genes: GLYMA.14G071600

2101. RXN-9802 (RXN_9802_c)
   NADP+ + 16-hydroxypalmitate => H+ + NADPH + 16-oxo-palmitate  (cytosol)
   Genes: GLYMA.U040400 or GLYMA.17G132100 or GLYMA.11G026800 or GLYMA.07G009900 or GLYMA.01G048900 or GLYMA.01G048800 or GLYMA.05G050100 or GLYMA.10G239800 or GLYMA.20G154800 or GLYMA.08G193100 or GLYMA.U040500 or GLYMA.13G350300 or GLYMA.02G108400 or GLYMA.15G024200

2102. RXN-9803 (RXN_9803_c)
   NADP+ + H2O + 16-oxo-palmitate => 2 H+ + NADPH + hexadecanedioate  (cytosol)

2103. RXN-9623 (RXN_9623_c)
   coenzyme A + ATP + palmitate => palmitoyl-CoA + diphosphate + AMP  (cytosol)
   Genes: GLYMA.11G017900 or GLYMA.01G225200 or GLYMA.05G216600 or GLYMA.10G010800 or GLYMA.13G010100 or GLYMA.12G146300 or GLYMA.03G221400 or GLYMA.11G122500 or GLYMA.20G060100 or GLYMA.19G059400 or GLYMA.14G149700 or GLYMA.13G079900 or GLYMA.07G161900 or GLYMA.07G116200 or GLYMA.12G047400 or GLYMA.03G092900 or GLYMA.08G022400 or GLYMA.06G112900 or GLYMA.20G060300 or GLYMA.19G218300 or GLYMA.20G007900 or GLYMA.05G087900 or GLYMA.02G010300 or GLYMA.10G092900

2104. PALMITOYL-COA-HYDROLASE-RXN (PALMITOYL_COA_HYDROLASE_RXN_c)
   H2O + palmitoyl-CoA => H+ + coenzyme A + palmitate  (cytosol)
   Genes: GLYMA.18G246900 or GLYMA.02G139600 or GLYMA.18G232000 or GLYMA.18G232200 or GLYMA.07G205900 or GLYMA.09G260200 or GLYMA.03G009800 or GLYMA.07G071300 or GLYMA.09G246100 or GLYMA.18G232300 or GLYMA.18G232100 or GLYMA.03G197700 or GLYMA.11G014500 or GLYMA.01G231600

2105. 1-acylglycerophosphocholine O-acyltransferase (RXN_15066_c)
   palmitoyl-CoA + 1-16:0-2-lysophosphatidylcholine <=> coenzyme A + 1,2-dipalmitoyl-phosphatidylcholine  (cytosol)
   Genes: GLYMA.03G235600 or GLYMA.09G195000 or GLYMA.19G233400 or GLYMA.16G110900

2106. phospholipase A2 (RXN_15065_c)
   H2O + 1,2-dipalmitoyl-phosphatidylcholine => H+ + palmitate + 1-16:0-2-lysophosphatidylcholine  (cytosol)

2107. SERINE-C-PALMITOYLTRANSFERASE-RXN (SERINE_C_PALMITOYLTRANSFERASE_RXN_c)
   H+ + palmitoyl-CoA + L-Serine => CO2 + coenzyme A + 3-dehydrosphinganine  (cytosol)
   Genes: GLYMA.17G239700 or GLYMA.16G146500 or GLYMA.14G085100 or GLYMA.02G065400

2108. 3-DEHYDROSPHINGANINE-REDUCTASE-RXN (3_DEHYDROSPHINGANINE_REDUCTASE_RXN_c)
   H+ + NADPH + 3-dehydrosphinganine => NADP+ + sphinganine  (cytosol)
   Genes: GLYMA.12G174300 or GLYMA.05G090600 or GLYMA.13G207200 or GLYMA.15G105400

2109. RXN-12644 (RXN_12644_c)
   NADP+ + sphinganine => H+ + NADPH + 3-dehydrosphinganine  (cytosol)
   Genes: GLYMA.13G207200 or GLYMA.15G105400

2110. dihydrospingosine C-4 hydroxylase (RXN3O_1380_c)
   H+ + NADPH + oxygen + sphinganine => NADP+ + H2O + phytosphingosine  (cytosol)
   Genes: GLYMA.02G106700 or GLYMA.20G172000 or GLYMA.10G219700 or GLYMA.01G046500

2111. phytosphingosine kinase (RXN3O_458_c)
   ATP + phytosphingosine => H+ + ADP + phytosphingosine 1-phosphate  (cytosol)

2112. SPHINGANINE-KINASE-RXN (SPHINGANINE_KINASE_RXN_c)
   ATP + sphinganine => H+ + ADP + sphinganine 1-phosphate  (cytosol)
   Genes: GLYMA.15G067800 or GLYMA.13G246000 or GLYMA.08G058400 or GLYMA.07G190900 or GLYMA.05G000200 or GLYMA.19G000300

2113. SPHINGANINE-1-PHOSPHATE-ALDOLASE-RXN (SPHINGANINE_1_PHOSPHATE_ALDOLASE_RXN_c)
   sphinganine 1-phosphate => palmitaldehyde + phosphoryl-ethanolamine  (cytosol)
   Genes: GLYMA.02G097200 or GLYMA.12G127800 or GLYMA.18G284300

2114. 1.2.1.42-RXN (1_2_1_42_RXN_c)
   NAD + coenzyme A + palmitaldehyde => H+ + NADH + palmitoyl-CoA  (cytosol)
   Genes: GLYMA.02G169100 or GLYMA.09G104800

2115. 2-HEXADECENAL-REDUCTASE-RXN (2_HEXADECENAL_REDUCTASE_RXN_c)
   NADP+ + palmitaldehyde => H+ + NADPH + 2-trans-hexadecenal  (cytosol)
   Genes: GLYMA.10G287900 or GLYMA.12G227400 or GLYMA.13G272900

2116. RXN-7948 (RXN_7948_c)
   H2O + phosphoryl-ethanolamine => phosphate + ethanolamine  (cytosol)
   Genes: GLYMA.08G195100 or GLYMA.07G011900 or GLYMA.15G023100 or GLYMA.08G195000 or GLYMA.15G023000 or GLYMA.13G351600 or GLYMA.08G194900 or GLYMA.07G011800

2117. ETHANOLAMINE-KINASE-RXN (ETHANOLAMINE_KINASE_RXN_c)
   ATP + ethanolamine => H+ + phosphoryl-ethanolamine + ADP  (cytosol)
   Genes: GLYMA.02G078500 or GLYMA.01G112000 or GLYMA.14G073400 or GLYMA.06G216800 or GLYMA.06G309300 or GLYMA.10G221200 or GLYMA.13G189900 or GLYMA.04G148300 or GLYMA.20G170300 or GLYMA.04G132000

2118. RXN-5761 (RXN_5761_c)
   S-adenosyl-L-methionine + ethanolamine => H+ + S-adenosyl-L-homocysteine + N-monomethylethanolamine  (cytosol)

2119. RXN-5762 (RXN_5762_c)
   S-adenosyl-L-methionine + N-monomethylethanolamine => H+ + S-adenosyl-L-homocysteine + N-dimethylethanolamine  (cytosol)

2120. RXN-5763 (RXN_5763_c)
   S-adenosyl-L-methionine + N-dimethylethanolamine => H+ + S-adenosyl-L-homocysteine + choline  (cytosol)

2121. RXN-12451 (RXN_12451_c)
   H+ + NADPH + (+)-pinoresinol => NADP+ + (-)-lariciresinol  (cytosol)
   Genes: GLYMA.09G211500 or GLYMA.16G103900

2122. (-)-lariciresinol reductase (RXN_8684_c)
   H+ + NADPH + (-)-lariciresinol => NADP+ + (+)-secoisolariciresinol  (cytosol)
   Genes: GLYMA.09G211500 or GLYMA.16G103900 or GLYMA.06G001000 or GLYMA.01G009500

2123. RXN-12567 (RXN_12567_c)
   (S)-3-hydroxyhexanoyl-CoA => H2O + trans-hex-2-enoyl-CoA  (cytosol)
   Genes: GLYMA.17G034100 or GLYMA.07G239200 or GLYMA.01G088700

2124. 3-hydroxyhexanoyl-CoA dehydrogenase (RXN_12570_c)
   NAD + (S)-3-hydroxyhexanoyl-CoA => H+ + NADH + 3-oxohexanoyl-CoA  (cytosol)

2125. RXN-12613 (RXN_12613_c)
   H2O + aminomethylpyrimidine => ammonium + hydroxymethylpyrimidine  (cytosol)
   Genes: GLYMA.20G226700 or GLYMA.10G164300

2126. RXN-12642 (RXN_12642_c)
   NADP+ + sphinganine (C20) => H+ + NADPH + 3-dehydrosphinganine (C20)  (cytosol)
   Genes: GLYMA.13G207200 or GLYMA.15G105400

2127. RXN-12645 (RXN_12645_c)
   NADP+ + L-threo-sphinganine => H+ + NADPH + 3-dehydrosphinganine  (cytosol)
   Genes: GLYMA.13G207200 or GLYMA.15G105400

2128. RXN-12673 (RXN_12673_c)
   H+ + NADPH + perakine => NADP+ + raucaffrinoline  (cytosol)
   Genes: GLYMA.10G243700 or GLYMA.06G260200 or GLYMA.10G161700 or GLYMA.08G259500 or GLYMA.06G260300 or GLYMA.03G248700 or GLYMA.03G248400 or GLYMA.03G248500 or GLYMA.19G244200 or GLYMA.03G248600 or GLYMA.19G098800 or GLYMA.03G246700 or GLYMA.10G243600 or GLYMA.10G109700 or GLYMA.19G098700 or GLYMA.16G119300 or GLYMA.19G255400 or GLYMA.16G082100 or GLYMA.12G141600

2129. 30-hydroxy-beta;-amyrin 11-hydroxylase (RXN_12683_c)
   H+ + NADPH + oxygen + 30-hydroxy-beta;-amyrin => NADP+ + H2O + 11alpha;,30-dihydroxy-beta;-amyrin  (cytosol)
   Genes: GLYMA.01G199800

2130. 11alpha;,30-dihydroxy-beta;-amyrin dehydrogenase (RXN_13491_c)
   H+ + NADPH + oxygen + 11alpha;,30-dihydroxy-beta;-amyrin => NADP+ + 2 H2O + 30-hydroxy-11-oxo-beta;-amyrin  (cytosol)
   Genes: GLYMA.13G261700 or GLYMA.15G243300 or GLYMA.15G244300 or GLYMA.13G262000 or GLYMA.15G245100 or GLYMA.06G227400 or GLYMA.08G238100 or GLYMA.06G227300 or GLYMA.06G238500 or GLYMA.13G277100 or GLYMA.13G262100 or GLYMA.15G245300 or GLYMA.15G244200 or GLYMA.09G102200

2131. RXN-12686 (RXN_12686_c)
   H2O + pheophytin b => H+ + pheophorbide b + phytol  (cytosol)
   Genes: GLYMA.09G226000 or GLYMA.12G010600 or GLYMA.10G135400 or GLYMA.09G230500 or GLYMA.20G214000 or GLYMA.U018300 or GLYMA.02G055200 or GLYMA.16G138000 or GLYMA.18G000300

2132. phytol dehydrogenase (RXN66_478_c)
   NAD + phytol => H+ + NADH + phytenal  (cytosol)

2133. phytenal dehydrogenase (RXN66_479_c)
   NAD + H2O + phytenal => 2 H+ + NADH + phytenate  (cytosol)

2134. RXN-12718 (RXN_12718_c)
   H2O + (1E,2Z)-3-hydroxy-5,9,17-trioxo-4,5:9,10-disecoandrosta-1 (10),2-dien-4-oate => H+ + 3-[(3aS,4S,7aS)-7a-methyl-1,5-dioxo-octahydro-1H-inden-4-yl]propanoate + (2Z,4Z)-2-hydroxyhexa-2,4-dienoate  (cytosol)
   Genes: GLYMA.20G217600 or GLYMA.10G111700 or GLYMA.11G209300 or GLYMA.03G194800 or GLYMA.04G056700

2135. RXN-12753 (RXN_12753_c)
   NADH + H2O => (S)-NADHX  (cytosol)

2136. NADH-forming) (4_2_1_93_RXN_c)
   ATP + (S)-NADHX => H+ + NADH + phosphate + ADP  (cytosol)
   Genes: GLYMA.17G016200 or GLYMA.07G257800

2137. NAD(P)H-hydrate epimerase (RXN_12752_c)
   (R)-NADHX <=> (S)-NADHX  (cytosol)
   Genes: GLYMA.04G093600 or GLYMA.06G095500

2138. RXN-12754 (RXN_12754_c)
   NADH + H2O => (R)-NADHX  (cytosol)

2139. RXN-12799 (RXN_12799_c)
   H+ + NADPH + oxygen + abieta-7,13-dien-18-ol => NADP+ + 2 H2O + abieta-7,13-diene-18-al  (cytosol)
   Genes: GLYMA.01G047300 or GLYMA.20G050000 or GLYMA.03G021500 or GLYMA.12G154100 or GLYMA.06G241200 or GLYMA.01G122300 or GLYMA.07G083400 or GLYMA.08G140500 or GLYMA.09G186400 or GLYMA.20G152300 or GLYMA.07G083200 or GLYMA.05G182800 or GLYMA.03G020400 or GLYMA.08G140600 or GLYMA.09G160900 or GLYMA.07G083300 or GLYMA.16G133800 or GLYMA.16G210300 or GLYMA.07G089700 or GLYMA.03G021600

2140. RXN-8510 (RXN_8510_c)
   NADPH + oxygen + abieta-7,13-diene-18-al => NADP+ + H2O + abieta-7,13-diene-18-oate  (cytosol)
   Genes: GLYMA.09G160900 or GLYMA.16G210300 or GLYMA.01G047300 or GLYMA.01G122300

2141. RXN-12884 (RXN_12884_c)
   H+ + NADPH + oxygen + ent-cassa-12,15-diene => NADP+ + H2O + ent-11beta;-hydroxycassa-12,15-diene  (cytosol)

2142. RXN-12893 (RXN_12893_c)
   3 H+ + hydrogen carbonate + cyanate => 2 CO2 + ammonium  (cytosol)
   Genes: GLYMA.10G005200

2143. RXN-12894 (RXN_12894_c)
   H+ + H2O + (Z)-3-ureidoacrylate peracid => CO2 + ammonium + (Z)-3-peroxyaminoacrylate  (cytosol)
   Genes: GLYMA.07G018600 or GLYMA.08G203800

2144. RXN-12895 (RXN_12895_c)
   H+ + H2O + (Z)-2-methylureidoacrylate peracid => CO2 + ammonium + (Z)-2-methyl-peroxyaminoacrylate  (cytosol)
   Genes: GLYMA.07G018600 or GLYMA.08G203800

2145. peroxyureidoacrylate/ureidoacrylate amidohydrolase (RXN_12896_c)
   H2O + (Z)-2-methylureidoacrylate peracid => H+ + carbamate + (Z)-2-methyl-peroxyaminoacrylate  (cytosol)
   Genes: GLYMA.07G018600 or GLYMA.08G203800

2146. RXN-12898 (RXN_12898_c)
   NADP+ + (S)-benzoin => H+ + NADPH + benzil  (cytosol)
   Genes: GLYMA.15G135500 or GLYMA.09G029700

2147. dTDP-4-oxo-2,6-dideoxy-D-glucose 4-ketoreductase (dTDP-D-oliose producing) (RXN_12930_c)
   NADP+ + dTDP-D-oliose => H+ + NADPH + dTDP-4-oxo-2,6-dideoxy-alpha;-D-glucose  (cytosol)
   Genes: GLYMA.18G042600

2148. dTDP-3,4-diketo-2,6-dideoxy-D-glucose 3-ketoreductase (RXN_12405_NADP_c)
   NADP+ + dTDP-4-oxo-2,6-dideoxy-alpha;-D-glucose => 2 H+ + NADPH + dTDP-(2R,6S)-6-hydroxy-2-methyl-3-oxo-3,6-dihydro-2H-pyran-4-olate  (cytosol)
   Genes: GLYMA.11G214100 or GLYMA.20G172400

2149. RXN-12943 (RXN_12943_c)
   H+ + dTDP-(2R,6S)-6-hydroxy-2-methyl-3-oxo-3,6-dihydro-2H-pyran-4-olate => dTDP-3,4-didehydro-2,6-dideoxy-alpha;-D-glucose  (cytosol)

2150. RXN-15234 (RXN_15234_c)
   dTDP-3,4-didehydro-2,6-dideoxy-alpha;-D-glucose => H+ + dTDP + maltol  (cytosol)

2151. DTDPKIN-RXN (DTDPKIN_RXN_c)
   ATP + dTDP <=> ADP + TTP  (cytosol)
   Genes: GLYMA.07G115900 or GLYMA.03G109500

2152. RXN-14200 (RXN_14200_c)
   2 H2O + TTP => 2 H+ + 2 phosphate + dTMP  (cytosol)

2153. DTMPKI-RXN (DTMPKI_RXN_c)
   ATP + dTMP <=> ADP + dTDP  (cytosol)
   Genes: GLYMA.13G277200

2154. RXN-14213 (RXN_14213_c)
   H2O + dTDP => H+ + phosphate + dTMP  (cytosol)

2155. RXN0-5107 (RXN0_5107_c)
   H2O + TTP => H+ + diphosphate + dTMP  (cytosol)

2156. THYMIDINE-TRIPHOSPHATASE-RXN (THYMIDINE_TRIPHOSPHATASE_RXN_c)
   H2O + TTP => H+ + phosphate + dTDP  (cytosol)

2157. dTDP-3,4-diketo-2,6-dideoxy-D-glucose 3-ketoreductase (RXN_12405_NAD_c)
   NAD + dTDP-4-oxo-2,6-dideoxy-alpha;-D-glucose => 2 H+ + NADH + dTDP-(2R,6S)-6-hydroxy-2-methyl-3-oxo-3,6-dihydro-2H-pyran-4-olate  (cytosol)
   Genes: GLYMA.11G214100 or GLYMA.20G172400

2158. dTDP-(2R,6S)-6-hydroxy-2-methyl-3-oxo-3,6-dihydro-2H-pyran-4-olate 3-ketoreductase (dTDP-4-dehydro-2,6-dideoxy-alpha;-D-allose-forming) (RXN_12940_NADP_c)
   NADP+ + dTDP-4-dehydro-2,6-dideoxy-alpha;-D-allose => 2 H+ + NADPH + dTDP-(2R,6S)-6-hydroxy-2-methyl-3-oxo-3,6-dihydro-2H-pyran-4-olate  (cytosol)
   Genes: GLYMA.05G165200 or GLYMA.08G122600 or GLYMA.02G005200

2159. dTDP-(2R,6S)-6-hydroxy-2-methyl-3-oxo-3,6-dihydro-2H-pyran-4-olate 3-ketoreductase (dTDP-4-dehydro-2,6-dideoxy-alpha;-D-allose-forming) (RXN_12940_NAD_c)
   NAD + dTDP-4-dehydro-2,6-dideoxy-alpha;-D-allose => 2 H+ + NADH + dTDP-(2R,6S)-6-hydroxy-2-methyl-3-oxo-3,6-dihydro-2H-pyran-4-olate  (cytosol)
   Genes: GLYMA.05G165200 or GLYMA.08G122600 or GLYMA.02G005200

2160. RXN-13008 (RXN_13008_c)
   NADP+ + 3R-hydroxy-docosapentaenoyl [acp] => H+ + NADPH + a 3-oxo-docosapentaenoyl [acp]  (cytosol)

2161. 2-oxoglutaramate amidase (RXN_13072_c)
   H2O + 2-oxoglutaramate => 2-oxoglutarate + ammonium  (cytosol)

2162. RXN-13077 (RXN_13077_c)
   H+ + H2O + N-methylmyosmine => pseudooxynicotine  (cytosol)

2163. RXN-13142 (RXN_13142_c)
   (R)-NADPHX <=> (S)-NADPHX  (cytosol)
   Genes: GLYMA.04G093600 or GLYMA.06G095500

2164. RXN-13139 (RXN_13139_c)
   ATP + (S)-NADPHX => H+ + NADPH + phosphate + ADP  (cytosol)
   Genes: GLYMA.17G016200 or GLYMA.07G257800

2165. 2,2'-dihydroxybiphenyl-3-monooxygenase (RXN_13150_c)
   H+ + NADH + oxygen + 2,2'-dihydroxybiphenyl => NAD + H2O + 2,2',3-trihydroxybiphenyl  (cytosol)
   Genes: GLYMA.11G248400 or GLYMA.18G008800

2166. trihydroybiphenyl 3'-monooxygenase (RXN_13169_c)
   H+ + NADH + oxygen + 2,2',3-trihydroxybiphenyl => NAD + H2O + 2,2',3,3'-tetrahydroxybiphenyl  (cytosol)
   Genes: GLYMA.11G248400 or GLYMA.18G008800

2167. 2-propylphenol-3-monooxygenase (RXN_13151_c)
   H+ + NADH + oxygen + 2-propylphenol => NAD + H2O + 3-propylcatechol  (cytosol)
   Genes: GLYMA.11G248400 or GLYMA.18G008800

2168. 2-isopropylphenol-3-monooxygenase (RXN_13152_c)
   H+ + NADH + oxygen + 2-isopropylphenol => NAD + H2O + 3-isopropylcatechol  (cytosol)
   Genes: GLYMA.11G248400 or GLYMA.18G008800

2169. RXN-13158 (RXN_13158_c)
   NAD + (2R,3S)-3-isopropylmalate => NADH + CO2 + 4-methyl-2-oxopentanoate  (cytosol)
   Genes: GLYMA.15G005400 or GLYMA.13G367900 or GLYMA.11G079000

2170. RXN-13163 (RXN_13163_c)
   (2R,3S)-3-isopropylmalate <=> (2S)-2-isopropylmalate  (cytosol)
   Genes: GLYMA.07G032200 or GLYMA.08G210500 or GLYMA.12G176600 or GLYMA.14G217300 or GLYMA.17G256100 or GLYMA.20G199600 or GLYMA.16G057900

2171. RXN-13188 (RXN_13188_NADP_c)
   2 H+ + 3 NADPH + 3 oxygen + 4,4-dimethyl-5alpha;-cholest-7-en-3beta;-ol => 3 NADP+ + 3beta-hydroxy-4beta-methyl-5alpha-cholest-7-ene-4alpha-carboxylate + 4 H2O  (cytosol)
   Genes: GLYMA.02G030900 or GLYMA.01G035200 or GLYMA.01G035100 or GLYMA.09G269200 or GLYMA.05G053300 or GLYMA.05G069500 or GLYMA.17G135800

2172. RXN-13188 (RXN_13188_NAD_c)
   2 H+ + 3 NADH + 3 oxygen + 4,4-dimethyl-5alpha;-cholest-7-en-3beta;-ol => 3 NAD + 3beta-hydroxy-4beta-methyl-5alpha-cholest-7-ene-4alpha-carboxylate + 4 H2O  (cytosol)
   Genes: GLYMA.02G030900 or GLYMA.01G035200 or GLYMA.01G035100 or GLYMA.09G269200 or GLYMA.05G053300 or GLYMA.05G069500 or GLYMA.17G135800

2173. RXN-13191 (RXN_13191_c)
   2 H+ + 3 NADPH + 3 oxygen + magnesium-protoporphyrin IX 13-monomethyl ester => 3 NADP+ + 5 H2O + 2,4-divinyl protochlorophyllide a  (cytosol)
   Genes: GLYMA.18G049400 or GLYMA.11G201500 or GLYMA.19G123800 or GLYMA.03G119500

2174. RXN-13197 (RXN_13197_c)
   2 ATP + D-myo-inositol (1,4,5)-trisphosphate => 2 H+ + 2 ADP + D-myo-inositol 1,3,4,5,6-pentakisphosphate  (cytosol)
   Genes: GLYMA.12G240900

2175. propanol dehydrogenase (RXN_13198_c)
   NAD + n-propanol => H+ + NADH + propanal  (cytosol)

2176. carbamoyl-phosphate synthase (RXN_13202_c)
   2 ATP + ammonium + hydrogen carbonate => 2 H+ + phosphate + 2 ADP + carbamoyl-phosphate  (cytosol)
   Genes: GLYMA.13G328600 or GLYMA.15G045100 or GLYMA.16G089200 or GLYMA.20G057200 or GLYMA.04G171000 or GLYMA.05G188500 or GLYMA.06G150000 or GLYMA.04G216000 or GLYMA.20G148800

2177. RXN-1321 (RXN_1321_c)
   oxygen + Alpha-linolenate => 13(S)-HPOTE  (cytosol)
   Genes: GLYMA.08G189100 or GLYMA.13G075900 or GLYMA.20G053700 or GLYMA.07G034800 or GLYMA.13G030300 or GLYMA.13G347600 or GLYMA.20G054100 or GLYMA.07G039900 or GLYMA.19G263300 or GLYMA.20G054000 or GLYMA.11G130200 or GLYMA.16G008700 or GLYMA.07G034900 or GLYMA.12G054700 or GLYMA.13G239000 or GLYMA.15G074300 or GLYMA.08G102900 or GLYMA.07G196800 or GLYMA.11G197500 or GLYMA.U039300 or GLYMA.03G264300 or GLYMA.11G130300

2178. RXN-1345 (RXN_1345_c)
   13(S)-HPOTE => (9Z)-12-oxo-dodec-9-enoate + cis-3-hexenal  (cytosol)
   Genes: GLYMA.12G191400

2179. RXN-1349 (RXN_1349_c)
   (9Z)-12-oxo-dodec-9-enoate => traumatin  (cytosol)

2180. RXN-12300 (RXN_12300_c)
   H+ + NADPH + cis-3-hexenal => NADP+ + (3Z)-hex-3-en-ol  (cytosol)
   Genes: GLYMA.03G241400 or GLYMA.10G155300 or GLYMA.20G233000 or GLYMA.16G042000 or GLYMA.07G258200 or GLYMA.19G238900 or GLYMA.03G238800 or GLYMA.03G238900

2181. RXN-1346 (RXN_1346_c)
   cis-3-hexenal <=> trans-2-hexenal  (cytosol)

2182. RXN-12299 (RXN_12299_c)
   H+ + NADPH + trans-2-hexenal => NADP+ + trans-2-hexenol  (cytosol)
   Genes: GLYMA.03G241400 or GLYMA.01G102900 or GLYMA.10G155300 or GLYMA.20G233000 or GLYMA.19G238900 or GLYMA.03G238800

2183. RXN-1347 (RXN_1347_c)
   H+ + NADH + cis-3-hexenal => NAD + (3Z)-hex-3-en-ol  (cytosol)

2184. RXN1F-19 (RXN1F_19_c)
   13(S)-HPOTE => H2O + 12,13(S)-epoxylinolenate  (cytosol)
   Genes: GLYMA.14G078600 or GLYMA.17G246500 or GLYMA.04G035000 or GLYMA.09G114800

2185. ALLENE-OXIDE-CYCLASE-RXN (ALLENE_OXIDE_CYCLASE_RXN_c)
   12,13(S)-epoxylinolenate <=> 12-oxo-cis-10,15-phytodienoate  (cytosol)
   Genes: GLYMA.02G099200 or GLYMA.01G086900 or GLYMA.08G256600 or GLYMA.18G280900 or GLYMA.13G047300 or GLYMA.19G044900

2186. 12-OXOPHYTODIENOATE-REDUCTASE-RXN (12_OXOPHYTODIENOATE_REDUCTASE_RXN_c)
   H+ + NADPH + 12-oxo-cis-10,15-phytodienoate => NADP+ + 3-oxo-2-(cis-2'-pentenyl)-cyclopentane-1-octanoate  (cytosol)
   Genes: GLYMA.06G017000 or GLYMA.17G261900 or GLYMA.13G109800 or GLYMA.11G007600 or GLYMA.13G109700 or GLYMA.17G209900 or GLYMA.14G223600 or GLYMA.13G186200 or GLYMA.17G049900 or GLYMA.04G184800 or GLYMA.06G016900 or GLYMA.01G235600 or GLYMA.15G223900 or GLYMA.19G057500 or GLYMA.17G050000

2187. RXN-10695 (RXN_10695_c)
   coenzyme A + 3-oxo-2-(cis-2'-pentenyl)-cyclopentane-1-octanoate + ATP => diphosphate + AMP + OPC8-CoA  (cytosol)
   Genes: GLYMA.05G075200 or GLYMA.09G087100 or GLYMA.10G197800 or GLYMA.05G075100 or GLYMA.11G194500 or GLYMA.12G079600 or GLYMA.09G211100 or GLYMA.20G192100 or GLYMA.06G171900 or GLYMA.04G156600 or GLYMA.01G010000 or GLYMA.14G223200 or GLYMA.20G192000 or GLYMA.10G197900 or GLYMA.19G076100 or GLYMA.19G075800 or GLYMA.04G194200

2188. RXN-10696 (RXN_10696_c)
   oxygen + OPC8-CoA => hydrogen peroxide + OPC8-trans-2-enoyl-CoA  (cytosol)
   Genes: GLYMA.17G144000 or GLYMA.11G035200 or GLYMA.05G062200 or GLYMA.14G125300 or GLYMA.01G207500

2189. RXN-10697 (RXN_10697_c)
   H2O + OPC8-trans-2-enoyl-CoA => OPC8-3-hydroxyacyl-CoA  (cytosol)
   Genes: GLYMA.09G191700 or GLYMA.07G085200

2190. RXN-10698 (RXN_10698_c)
   NAD + OPC8-3-hydroxyacyl-CoA => H+ + NADH + OPC8-3-ketoacyl-CoA  (cytosol)
   Genes: GLYMA.09G191700 or GLYMA.07G085200

2191. RXN-10699 (RXN_10699_c)
   coenzyme A + OPC8-3-ketoacyl-CoA => acetyl-CoA + OPC6-CoA  (cytosol)
   Genes: GLYMA.20G077000 or GLYMA.10G124700

2192. RXN-10706 (RXN_10706_c)
   oxygen + OPC6-CoA => hydrogen peroxide + OPC6-trans-2-enoyl-CoA  (cytosol)
   Genes: GLYMA.17G144000 or GLYMA.11G035200 or GLYMA.05G062200 or GLYMA.14G125300 or GLYMA.01G207500

2193. RXN-10704 (RXN_10704_c)
   H2O + OPC6-trans-2-enoyl-CoA => OPC6-3-hydroxyacyl-CoA  (cytosol)
   Genes: GLYMA.09G191700 or GLYMA.07G085200

2194. RXN-10702 (RXN_10702_c)
   NAD + OPC6-3-hydroxyacyl-CoA => H+ + NADH + OPC6-3-ketoacyl-CoA  (cytosol)
   Genes: GLYMA.09G191700 or GLYMA.07G085200

2195. RXN-10700 (RXN_10700_c)
   coenzyme A + OPC6-3-ketoacyl-CoA => acetyl-CoA + OPC4-CoA  (cytosol)
   Genes: GLYMA.20G077000 or GLYMA.10G124700

2196. RXN-10707 (RXN_10707_c)
   oxygen + OPC4-CoA => hydrogen peroxide + OPC4-trans-2-enoyl-CoA  (cytosol)
   Genes: GLYMA.17G144000 or GLYMA.11G035200 or GLYMA.05G062200 or GLYMA.14G125300 or GLYMA.01G207500

2197. RXN-10705 (RXN_10705_c)
   H2O + OPC4-trans-2-enoyl-CoA => OPC4-3-hydroxyacyl-CoA  (cytosol)
   Genes: GLYMA.09G191700 or GLYMA.07G085200

2198. RXN-10703 (RXN_10703_c)
   NAD + OPC4-3-hydroxyacyl-CoA => H+ + NADH + OPC4-3-ketoacyl-CoA  (cytosol)
   Genes: GLYMA.09G191700 or GLYMA.07G085200

2199. RXN-10701 (RXN_10701_c)
   coenzyme A + OPC4-3-ketoacyl-CoA => acetyl-CoA + jasmonoyl-CoA  (cytosol)
   Genes: GLYMA.20G077000 or GLYMA.10G124700

2200. RXN-10708 (RXN_10708_c)
   H2O + jasmonoyl-CoA => H+ + coenzyme A + (+)-7-iso-jasmonate  (cytosol)

2201. RXN-745 (RXN_745_c)
   (+)-7-iso-jasmonate => (-)-jasmonate  (cytosol)

2202. RXN-10435 (RXN_10435_c)
   L-Isoleucine + ATP + (-)-jasmonate => H+ + diphosphate + AMP + (-)-jasmonoyl-L-isoleucine  (cytosol)
   Genes: GLYMA.06G115100 or GLYMA.04G247600 or GLYMA.08G197300 or GLYMA.08G196900 or GLYMA.18G132000 or GLYMA.08G292000 or GLYMA.15G022300 or GLYMA.08G196800 or GLYMA.07G013100 or GLYMA.08G197200 or GLYMA.08G197100 or GLYMA.13G352400 or GLYMA.07G013300 or GLYMA.08G197000 or GLYMA.07G013200

2203. RXN-10454 (RXN_10454_c)
   (-)-jasmonoyl-L-isoleucine => (+)-7-iso-jasmonoyl-L-isoleucine  (cytosol)

2204. RXN-12421 (RXN_12421_c)
   H+ + NADPH + oxygen + (+)-7-iso-jasmonoyl-L-isoleucine => NADP+ + H2O + (3R, 7S)-12-hydroxy-jasmonoyl-L-isoleucine  (cytosol)
   Genes: GLYMA.19G162100 or GLYMA.03G122300 or GLYMA.19G090800 or GLYMA.03G160300 or GLYMA.01G112400 or GLYMA.13G120500 or GLYMA.03G160100 or GLYMA.03G077600 or GLYMA.16G057100 or GLYMA.03G077800 or GLYMA.03G160200